Pantoea.dispersa_24_model (LanCong07/maize): Transport of unknown mechanism
Organism: Pantoea dispersa
4 reactions.
The model file names no subsystems; reactions are grouped by the subsystem or pathway that their identifiers have in BiGG, VMH, KEGG or MetaCyc, so a group may be only a fragment of its pathway.

Boundary reactions, extracellular space, both ways: 2-Oxoglutarate; (R)-mevalonate; Succinate; Thiamin.